One subsystem of Model Exported from COBRA Toolbox (h-escoffier/MetabolicMediaLibrary), a genome-scale metabolic model of Homo sapiens: 340 reactions and 70 genes (part 2 of 3).

111. RE0581, EC 1.1.1.2
   Proton + Nicotinamide Adenine Dinucleotide Phosphate - Reduced + 3-Oxooctadecanoyl Coenzyme A <-> Nicotinamide Adenine Dinucleotide Phosphate + 3-Hydroxyoctadecanoyl Coenzyme A  (cytoplasm)
   Evidence: PMID 10479480

112. Very-Long-Chain (3R)-3-Hydroxyacyl Coenzyme A Dehydratase, EC 4.2.1.134
   3-Hydroxyoctadecanoyl Coenzyme A -> Water + (2E)-Octadecenoyl Coenzyme A  (cytoplasm)
   Genes: HACD3 or HIGD2A or HACD1 or HACD4 or HACD2
   Evidence: PMID 16564093, 4379659

113. Stearoyl Coenzyme A 9-Desaturase, EC 1.14.19.1
   Oxygen + Proton + Nicotinamide Adenine Dinucleotide Phosphate - Reduced + Palmitoyl Coenzyme A (N-C16:0 Coenzyme A) -> 2 Water + Nicotinamide Adenine Dinucleotide Phosphate + Palmitoleyl Coenzyme A  (cytoplasm)
   Genes: SCD or SCD5

114. Stearoyl Coenzyme A 9-Desaturase, EC 1.14.19.1
   Oxygen + Proton + Nicotinamide Adenine Dinucleotide Phosphate - Reduced + Palmitoyl Coenzyme A (N-C16:0 Coenzyme A) -> 2 Water + Nicotinamide Adenine Dinucleotide Phosphate + 7Z-Hexadecenoyl Coenzyme A  (cytoplasm)
   Genes: SCD or SCD5

115. Long-Chain-Fatty-Acid Coenzyme A Ligase, EC 6.2.1.3
   Adenosine Triphosphate + Coenzyme A + 7Z-Hexadecenoic Acid <-> Adenosine Monophosphate + Diphosphate + 7Z-Hexadecenoyl Coenzyme A  (cytoplasm)
   Genes: ACSL4 or ACSBG1 or ACSL3 or ACSBG2 or SLC27A2 or ACSL1 or ACSL6 or ACSL5

116. Desaturation of Myristic Acid to 9-Tetradecenoic Acid, EC 1.14.19.1
   Oxygen + Proton + Nicotinamide Adenine Dinucleotide - Reduced + Myristoyl Coenzyme A -> 2 Water + Nicotinamide Adenine Dinucleotide + Tetradecenoyl Coenzyme A (N-C14:1)  (cytoplasm)
   Genes: FADS2
   Evidence: PMID 10393134
   Note: GPR taken from Recon. Occurs in natural fats, e.g. Cottonseed oil Myristoleic acid is a monounsaturated fatty acid that represent approximately 0.3 - 0.7% of the total fatty acid composition of adipose tissue triacylglycerol in human. (PMID 10393134)

117. Stearoyl Coenzyme A 9-Desaturase, EC 1.14.19.1
   Oxygen + Proton + Nicotinamide Adenine Dinucleotide Phosphate - Reduced + Myristoyl Coenzyme A -> 2 Water + Nicotinamide Adenine Dinucleotide Phosphate + 9E-Tetradecenoyl Coenzyme A  (cytoplasm)
   Genes: SCD or SCD5

118. Long-Chain-Fatty-Acid Coenzyme A Ligase, EC 6.2.1.3
   Adenosine Triphosphate + Coenzyme A + 9E-Tetradecenoic Acid (N-C14:1) <-> Adenosine Monophosphate + Diphosphate + 9E-Tetradecenoyl Coenzyme A  (cytoplasm)
   Genes: ACSL4 or ACSBG1 or ACSL3 or ACSBG2 or SLC27A2 or ACSL1 or ACSL6 or ACSL5

119. Stearoyl Coenzyme A 9-Desaturase, EC 1.14.19.1
   Oxygen + Proton + Nicotinamide Adenine Dinucleotide Phosphate - Reduced + Myristoyl Coenzyme A -> 2 Water + Nicotinamide Adenine Dinucleotide Phosphate + Cis-Myrist-7-Enoyl Coenzyme A  (cytoplasm)
   Genes: SCD or SCD5

120. Long-Chain-Fatty-Acid Coenzyme A Ligase, EC 6.2.1.3
   Adenosine Triphosphate + Coenzyme A + 7Z-Tetradecenoic Acid <-> Adenosine Monophosphate + Diphosphate + Cis-Myrist-7-Enoyl Coenzyme A  (cytoplasm)
   Genes: ACSL4 or ACSBG1 or ACSL3 or ACSBG2 or SLC27A2 or ACSL1 or ACSL6 or ACSL5

121. Stearoyl Coenzyme A 9-Desaturase, EC 1.14.19.1
   Oxygen + Proton + Nicotinamide Adenine Dinucleotide Phosphate - Reduced + Myristoyl Coenzyme A -> 2 Water + Nicotinamide Adenine Dinucleotide Phosphate + 5Z-Tetradecenoyl Coenzyme A  (cytoplasm)
   Genes: SCD or SCD5

122. Long-Chain-Fatty-Acid Coenzyme A Ligase, EC 6.2.1.3
   Adenosine Triphosphate + Coenzyme A + 5Z-Tetradecenoic Acid <-> Adenosine Monophosphate + Diphosphate + 5Z-Tetradecenoyl Coenzyme A  (cytoplasm)
   Genes: ACSL4 or ACSBG1 or ACSL3 or ACSBG2 or SLC27A2 or ACSL1 or ACSL6 or ACSL5

123. Long-Chain-Fatty-Acid Coenzyme A Ligase, EC 6.2.1.3
   Adenosine Triphosphate + Coenzyme A + Dodecanoic Acid <-> Adenosine Monophosphate + Diphosphate + Lauroyl Coenzyme A  (cytoplasm)
   Genes: ACSL4 or ACSBG1 or ACSL3 or ACSBG2 or SLC27A2 or ACSL1 or ACSL6 or ACSL5

124. Butyrate Coenzyme A Ligase, EC 6.2.1.2
   Adenosine Triphosphate + Coenzyme A + Decanoate (N-C10:0) <-> Adenosine Monophosphate + Diphosphate + Decanoyl Coenzyme A (N-C10:0 Coenzyme A)  (cytoplasm)
   Genes: ACSM3 or ACSM2B or ACSM1 or ACSM5 or ACSM2A or ACSM4

125. B-Ketoacyl Synthetase (Palmitate, N-C16:0), EC 2.3.1.85
   20 Proton + 14 Nicotinamide Adenine Dinucleotide Phosphate - Reduced + Acetyl Coenzyme A + 7 Malonyl Coenzyme A -> 6 Water + 14 Nicotinamide Adenine Dinucleotide Phosphate + 7 Carbon Dioxide + 8 Coenzyme A + Hexadecanoate (N-C16:0)  (cytoplasm)
   Genes: FASN or (FASN and ELOVL6 and ELOVL5 and ELOVL2)
   Evidence: PMID 11756679, 15507492, 2669958

126. Fas180, EC 2.7.1.91
   3 Proton + 2 Nicotinamide Adenine Dinucleotide Phosphate - Reduced + Hexadecanoate (N-C16:0) + Malonyl Coenzyme A -> Water + 2 Nicotinamide Adenine Dinucleotide Phosphate + Carbon Dioxide + Coenzyme A + Octadecanoate (N-C18:0)  (cytoplasm)
   Evidence: PMID 22041191
   Note: taken from adipocyte model

127. Acyl-[Acyl-Carrier-Protein]:Malonyl-[Acyl-Carrier-Protein] C-Acyltransferase (Decarboxylating) Fatty Acid Biosynthesis, EC 2.3.1.85
   Proton + Acetyl-ACP + Malonyl-[Acyl-Carrier Protein] -> Carbon Dioxide + Acyl Carrier Protein + Acetoacetyl-ACP  (cytoplasm)
   Genes: FASN
   Evidence: PMID 11750882, 4452359, 6137188, 7567999, 7834997, 8962082

128. Fatty-Acid Synthase, EC 2.3.1.85
   Propanoyl Coenzyme A + Acyl Carrier Protein -> Coenzyme A + Propanoyl-ACP  (cytoplasm)
   Genes: FASN

129. Fatty-Acid Synthase, EC 2.3.1.85
   Proton + Malonyl-[Acyl-Carrier Protein] + Propanoyl-ACP -> Carbon Dioxide + Acyl Carrier Protein + 3-Oxopentanoyl-ACP  (cytoplasm)
   Genes: FASN

130. Fatty-Acid Synthase, EC 2.3.1.85
   Proton + Nicotinamide Adenine Dinucleotide Phosphate - Reduced + 3-Oxopentanoyl-ACP -> Nicotinamide Adenine Dinucleotide Phosphate + 3-Hydroxypentanoyl-ACP  (cytoplasm)
   Genes: FASN

131. Fatty-Acid Synthase, EC 2.3.1.85
   3-Hydroxypentanoyl-ACP -> Water + (2E)-Pentenoyl-ACP  (cytoplasm)
   Genes: FASN

132. Fatty-Acid Synthase, EC 2.3.1.85
   Proton + Nicotinamide Adenine Dinucleotide Phosphate - Reduced + (2E)-Pentenoyl-ACP -> Nicotinamide Adenine Dinucleotide Phosphate + Pentanoyl-ACP  (cytoplasm)
   Genes: FASN

133. Fatty-Acid Synthase, EC 2.3.1.85
   Proton + Malonyl-[Acyl-Carrier Protein] + Pentanoyl-ACP -> Carbon Dioxide + Acyl Carrier Protein + 3-Oxoheptanoyl-ACP  (cytoplasm)
   Genes: FASN

134. Fatty-Acid Synthase, EC 2.3.1.85
   Proton + Nicotinamide Adenine Dinucleotide Phosphate - Reduced + 3-Oxoheptanoyl-ACP -> Nicotinamide Adenine Dinucleotide Phosphate + 3-Hydroxyheptanoyl-ACP  (cytoplasm)
   Genes: FASN

135. Fatty-Acid Synthase, EC 2.3.1.85
   3-Hydroxyheptanoyl-ACP -> Water + (2E)-Heptenoyl-ACP  (cytoplasm)
   Genes: FASN

136. Fatty-Acid Synthase, EC 2.3.1.85
   Proton + Nicotinamide Adenine Dinucleotide Phosphate - Reduced + (2E)-Heptenoyl-ACP -> Nicotinamide Adenine Dinucleotide Phosphate + Heptanoyl-ACP  (cytoplasm)
   Genes: FASN

137. Fatty-Acid Synthase, EC 2.3.1.85
   Proton + Malonyl-[Acyl-Carrier Protein] + Heptanoyl-ACP -> Carbon Dioxide + Acyl Carrier Protein + 3-Oxononanoyl-ACP  (cytoplasm)
   Genes: FASN

138. Fatty-Acid Synthase, EC 2.3.1.85
   Proton + Nicotinamide Adenine Dinucleotide Phosphate - Reduced + 3-Oxononanoyl-ACP -> Nicotinamide Adenine Dinucleotide Phosphate + 3-Hydroxynonanoyl-ACP  (cytoplasm)
   Genes: FASN

139. Fatty-Acid Synthase, EC 2.3.1.85
   3-Hydroxynonanoyl-ACP -> Water + (2E)-Nonenoyl-ACP  (cytoplasm)
   Genes: FASN

140. Fatty-Acid Synthase, EC 2.3.1.85
   Proton + Nicotinamide Adenine Dinucleotide Phosphate - Reduced + (2E)-Nonenoyl-ACP -> Nicotinamide Adenine Dinucleotide Phosphate + Nonanoyl-ACP  (cytoplasm)
   Genes: FASN

141. Fatty-Acid Synthase, EC 2.3.1.85
   Proton + Malonyl-[Acyl-Carrier Protein] + Nonanoyl-ACP -> Carbon Dioxide + Acyl Carrier Protein + 3-Oxoundecanoyl-ACP  (cytoplasm)
   Genes: FASN

142. Fatty-Acid Synthase, EC 2.3.1.85
   Proton + Nicotinamide Adenine Dinucleotide Phosphate - Reduced + 3-Oxoundecanoyl-ACP -> Nicotinamide Adenine Dinucleotide Phosphate + 3-Hydroxyundecanoyl-ACP  (cytoplasm)
   Genes: FASN

143. Fatty-Acid Synthase, EC 2.3.1.85
   3-Hydroxyundecanoyl-ACP -> Water + (2E)-Undecenoyl-ACP  (cytoplasm)
   Genes: FASN

144. Fatty-Acid Synthase, EC 2.3.1.85
   Proton + Nicotinamide Adenine Dinucleotide Phosphate - Reduced + (2E)-Undecenoyl-ACP -> Nicotinamide Adenine Dinucleotide Phosphate + Undecanoyl-ACP  (cytoplasm)
   Genes: FASN

145. Fatty-Acid Synthase, EC 2.3.1.85
   Proton + Malonyl-[Acyl-Carrier Protein] + Undecanoyl-ACP -> Carbon Dioxide + Acyl Carrier Protein + 3-Oxotridecanoyl-ACP  (cytoplasm)
   Genes: FASN

146. Fatty-Acid Synthase, EC 2.3.1.85
   Proton + Nicotinamide Adenine Dinucleotide Phosphate - Reduced + 3-Oxotridecanoyl-ACP -> Nicotinamide Adenine Dinucleotide Phosphate + 3-Hydroxytridecanoyl-ACP  (cytoplasm)
   Genes: FASN

147. Fatty-Acid Synthase, EC 2.3.1.85
   3-Hydroxytridecanoyl-ACP -> Water + (2E)-Tridecenoyl-ACP  (cytoplasm)
   Genes: FASN

148. Fatty-Acid Synthase, EC 2.3.1.85
   Proton + Nicotinamide Adenine Dinucleotide Phosphate - Reduced + (2E)-Tridecenoyl-ACP -> Nicotinamide Adenine Dinucleotide Phosphate + Tridecanoyl-ACP  (cytoplasm)
   Genes: FASN

149. Oleoyl-[Acyl-Carrier-Protein] Hydrolase, EC 3.1.2.14, 2.3.1.85
   Water + Tridecanoyl-ACP -> Acyl Carrier Protein + Tridecanoic Acid  (cytoplasm)
   Genes: OLAH or FASN

150. Long-Chain-Fatty-Acid Coenzyme A Ligase, EC 6.2.1.3
   Adenosine Triphosphate + Coenzyme A + Tridecanoic Acid <-> Adenosine Monophosphate + Diphosphate + Tridecanoyl Coenzyme A  (cytoplasm)
   Genes: ACSL4 or ACSBG1 or ACSL3 or ACSBG2 or SLC27A2 or ACSL1 or ACSL6 or ACSL5

151. Fatty-Acid Synthase, EC 2.3.1.85
   Proton + Malonyl-[Acyl-Carrier Protein] + Tridecanoyl-ACP -> Carbon Dioxide + Acyl Carrier Protein + 3-Oxopentadecanoyl-ACP  (cytoplasm)
   Genes: FASN

152. Fatty-Acid Synthase, EC 2.3.1.85
   Proton + Nicotinamide Adenine Dinucleotide Phosphate - Reduced + 3-Oxopentadecanoyl-ACP -> Nicotinamide Adenine Dinucleotide Phosphate + 3-Hydroxypentadecanoyl-ACP  (cytoplasm)
   Genes: FASN

153. Fatty-Acid Synthase, EC 2.3.1.85
   3-Hydroxypentadecanoyl-ACP -> Water + (2E)-Pentadecenoyl-ACP  (cytoplasm)
   Genes: FASN

154. Fatty-Acid Synthase, EC 2.3.1.85
   Proton + Nicotinamide Adenine Dinucleotide Phosphate - Reduced + (2E)-Pentadecenoyl-ACP -> Nicotinamide Adenine Dinucleotide Phosphate + Pentadecanoyl-ACP  (cytoplasm)
   Genes: FASN

155. Oleoyl-[Acyl-Carrier-Protein] Hydrolase, EC 3.1.2.14, 2.3.1.85
   Water + Pentadecanoyl-ACP -> Acyl Carrier Protein + Pentadecanoic Acid  (cytoplasm)
   Genes: OLAH or FASN

156. Fatty-Acid Synthase, EC 2.3.1.85
   Proton + Malonyl-[Acyl-Carrier Protein] + Pentadecanoyl-ACP -> Carbon Dioxide + Acyl Carrier Protein + 3-Oxoheptadecanoyl-ACP  (cytoplasm)
   Genes: FASN

157. Fatty-Acid Synthase, EC 2.3.1.85
   Proton + Nicotinamide Adenine Dinucleotide Phosphate - Reduced + 3-Oxoheptadecanoyl-ACP -> Nicotinamide Adenine Dinucleotide Phosphate + 3-Hydroxyheptadecanoyl-ACP  (cytoplasm)
   Genes: FASN

158. Fatty-Acid Synthase, EC 2.3.1.85
   3-Hydroxyheptadecanoyl-ACP -> Water + (2E)-Heptadecenoyl-ACP  (cytoplasm)
   Genes: FASN

159. Fatty-Acid Synthase, EC 2.3.1.85
   Proton + Nicotinamide Adenine Dinucleotide Phosphate - Reduced + (2E)-Heptadecenoyl-ACP -> Nicotinamide Adenine Dinucleotide Phosphate + Heptadecanoyl-ACP  (cytoplasm)
   Genes: FASN

160. Oleoyl-[Acyl-Carrier-Protein] Hydrolase, EC 3.1.2.14, 2.3.1.85
   Water + Heptadecanoyl-ACP -> Acyl Carrier Protein + Margaric Acid  (cytoplasm)
   Genes: OLAH or FASN

161. (3R)-3-Hydroxybutanoyl-[Acyl-Carrier-Protein] Hydro-Lyase Fatty Acid Biosynthesis, EC 2.3.1.85
   (R)-3-Hydroxybutanoyl-ACP -> Water + But-2-Enoyl-ACP  (cytoplasm)
   Genes: FASN
   Evidence: PMID 6137188, 8962082

162. Butyryl-[Acyl-Carrier Protein]:Malonyl Coenzyme A C-Acyltransferase (Decarboxylating, Oxoacyl- And Enoyl-Reducing And Thioester-Hydrolysing) Fatty Acid Biosynthesis, EC 2.1.3.85
   Nicotinamide Adenine Dinucleotide Phosphate + Butyryl-ACP -> Proton + Nicotinamide Adenine Dinucleotide Phosphate - Reduced + But-2-Enoyl-ACP  (cytoplasm)
   Genes: FASN

163. (3R)-3-Hydroxybutanoyl-[Acyl-Carrier Protein]:NADP+ Oxidoreductase Fatty Acid Biosynthesis, EC 2.3.1.85
   Nicotinamide Adenine Dinucleotide Phosphate + (R)-3-Hydroxybutanoyl-ACP -> Proton + Nicotinamide Adenine Dinucleotide Phosphate - Reduced + Acetoacetyl-ACP  (cytoplasm)
   Genes: FASN
   Evidence: PMID 11750882, 4452359, 6137188, 7567999, 7834997, 8962082

164. (3R)-3-Hydroxydecanoyl-[Acyl-Carrier-Protein]:NADP+ Oxidoreductase Fatty Acid Biosynthesis, EC 2.3.1.85
   Nicotinamide Adenine Dinucleotide Phosphate + (R)-3-Hydroxydecanoyl-ACP -> Proton + Nicotinamide Adenine Dinucleotide Phosphate - Reduced + 3-Oxodecanoyl-ACP  (cytoplasm)
   Genes: FASN
   Evidence: PMID 11750882, 4452359, 6137188, 7567999, 7834997, 8962082

165. (3R)-3-Hydroxybutanoyl-[Acyl-Carrier-Protein] Hydro-Lyase Fatty Acid Biosynthesis, EC 2.3.1.85
   (R)-3-Hydroxydecanoyl-ACP -> Water + (2E)-Decenoyl-ACP  (cytoplasm)
   Genes: FASN
   Evidence: PMID 7567999

166. (3R)-3-Hydroxyoctanoyl-[Acyl-Carrier-Protein]:NADP+ Oxidoreductase Fatty Acid Biosynthesis, EC 2.3.1.85
   Nicotinamide Adenine Dinucleotide Phosphate + (R)-3-Hydroxyoctanoyl-ACP -> Proton + Nicotinamide Adenine Dinucleotide Phosphate - Reduced + 3-Oxooctanoyl-ACP  (cytoplasm)
   Genes: FASN
   Evidence: PMID 11750882, 4452359, 6137188, 7567999, 7834997, 8962082

167. (3R)-3-Hydroxybutanoyl-[Acyl-Carrier-Protein] Hydro-Lyase, EC 2.3.1.85
   (R)-3-Hydroxyoctanoyl-ACP -> Water + (2E)-Octenoyl-ACP  (cytoplasm)
   Genes: FASN
   Evidence: PMID 7567999

168. (3R)-3-Hydroxypalmitoyl-[Acyl-Carrier-Protein]:NADP+ Oxidoreductase Fatty Acid Biosynthesis, EC 2.3.1.85
   Nicotinamide Adenine Dinucleotide Phosphate + (R)-3-Hydroxypalmitoyl-ACP -> Proton + Nicotinamide Adenine Dinucleotide Phosphate - Reduced + 3-Oxohexadecanoyl-ACP  (cytoplasm)
   Genes: FASN
   Evidence: PMID 11750882, 4452359, 6137188, 7567999, 7834997, 8962082

169. (3R)-3-Hydroxypalmitoyl-[Acyl-Carrier-Protein] Hydro-Lyase Fatty Acid Biosynthesis, EC 2.3.1.85
   (R)-3-Hydroxypalmitoyl-ACP -> Water + (2E)-Hexadecenoyl-ACP  (cytoplasm)
   Genes: FASN
   Evidence: PMID 7567999

170. (3R)-3-Hydroxytetradecanoyl-[Acyl-Carrier-Protein]:NADP+ Oxidoreductase Fatty Acid Biosynthesis, EC 2.3.1.85
   Nicotinamide Adenine Dinucleotide Phosphate + (R)-3-Hydroxytetradecanoyl-ACP -> Nicotinamide Adenine Dinucleotide Phosphate - Reduced + 3-Oxotetradecanoyl-ACP  (cytoplasm)
   Genes: FASN
   Evidence: PMID 11750882, 4452359, 6137188, 7567999, 7834997, 8962082

171. (3R)-3-Hydroxypalmitoyl-[Acyl-Carrier-Protein] Hydro-Lyase Fatty Acid Biosynthesis, EC 2.3.1.85
   (R)-3-Hydroxytetradecanoyl-ACP -> Water + (2E)-Tetradecenoyl-ACP  (cytoplasm)
   Genes: FASN
   Evidence: PMID 7567999

172. Dodecanoyl-[Acyl-Carrier Protein]: Malonyl Coenzyme A C-Acyltransferase (Decarboxylating, Oxoacyl- And Enoyl-Reducing And Thioester-Hydrolysing) Fatty Acid Biosynthesis, EC 2.3.1.85
   Nicotinamide Adenine Dinucleotide Phosphate + Dodecanoyl-ACP (N-C12:0ACP) -> Proton + Nicotinamide Adenine Dinucleotide Phosphate - Reduced + (2E)-Dodecenoyl-ACP  (cytoplasm)
   Genes: FASN
   Evidence: PMID 7567999

173. Dodecanoyl-[Acyl-Carrier-Protein]:Malonyl-[Acyl-Carrier-Protein] C-Acyltransferase (Decarboxylating) Fatty Acid Biosynthesis, EC 2.3.1.85
   Proton + Dodecanoyl-ACP (N-C12:0ACP) + Malonyl-[Acyl-Carrier Protein] -> Carbon Dioxide + Acyl Carrier Protein + 3-Oxotetradecanoyl-ACP  (cytoplasm)
   Genes: FASN
   Evidence: PMID 11750882, 4452359, 6137188, 7567999, 7834997, 8962082

174. Butyryl-[Acyl-Carrier Protein]:Malonyl-[Acyl-Carrier-Protein] C-Acyltransferase (Decarboxylating) Fatty Acid Biosynthesis, EC 2.3.1.85
   Proton + Malonyl-[Acyl-Carrier Protein] + Butyryl-ACP -> Carbon Dioxide + Acyl Carrier Protein + 3-Oxohexanoyl-ACP  (cytoplasm)
   Genes: FASN
   Evidence: PMID 11750882, 4452359, 6137188, 7567999, 7834997, 8962082

175. (3R)-3-Hydroxyhexanoyl-[Acyl-Carrier-Protein]:NADP+ Oxidoreductase Fatty Acid Biosynthesis, EC 2.3.1.85
   Nicotinamide Adenine Dinucleotide Phosphate + D-3-Hydroxyhexanoyl-ACP -> Proton + Nicotinamide Adenine Dinucleotide Phosphate - Reduced + 3-Oxohexanoyl-ACP  (cytoplasm)
   Genes: FASN
   Evidence: PMID 11750882, 4452359, 6137188, 7567999, 7834997, 8962082

176. (3R)-3-Hydroxybutanoyl-[Acyl-Carrier-Protein] Hydro-Lyase Fatty Acid Biosynthesis, EC 2.3.1.85
   D-3-Hydroxyhexanoyl-ACP -> Water + (2E)-Hexenoyl-ACP  (cytoplasm)
   Genes: FASN
   Evidence: PMID 7567999

177. Hexanoyl-[Acyl-Carrier Protein]:Oxoacyl- And Enoyl-Reducing And Thioester-Hydrolysing) Fatty Acid Biosynthesis, EC 2.3.1.85
   Nicotinamide Adenine Dinucleotide Phosphate + Hexanoyl-ACP -> Proton + Nicotinamide Adenine Dinucleotide Phosphate - Reduced + (2E)-Hexenoyl-ACP  (cytoplasm)
   Genes: FASN
   Evidence: PMID 7567999

178. Hexanoyl-[Acyl-Carrier Protein]:Malonyl-[Acyl-Carrier-Protein] C-Acyltransferase (Decarboxylating) Fatty Acid Biosynthesis, EC 2.3.1.85
   Proton + Malonyl-[Acyl-Carrier Protein] + Hexanoyl-ACP -> Carbon Dioxide + Acyl Carrier Protein + 3-Oxooctanoyl-ACP  (cytoplasm)
   Genes: FASN
   Evidence: PMID 11750882, 4452359, 6137188, 7567999, 7834997, 8962082

179. Octanoyl-[Acyl-Carrier Protein]:Malonyl Coenzyme A C-Acyltransferase (Decarboxylating, Oxoacyl- And Enoyl-Reducing And Thioester-Hydrolysing) Fatty Acid Biosynthesis, EC 2.3.1.85
   Nicotinamide Adenine Dinucleotide Phosphate + Octanoyl-ACP -> Proton + Nicotinamide Adenine Dinucleotide Phosphate - Reduced + (2E)-Octenoyl-ACP  (cytoplasm)
   Genes: FASN
   Evidence: PMID 7567999

180. Octanoyl-[Acyl-Carrier Protein]:Malonyl-[Acyl-Carrier-Protein] C-Acyltransferase (Decarboxylating) Fatty Acid Biosynthesis, EC 2.3.1.85
   Proton + Malonyl-[Acyl-Carrier Protein] + Octanoyl-ACP -> Carbon Dioxide + Acyl Carrier Protein + 3-Oxodecanoyl-ACP  (cytoplasm)
   Genes: FASN
   Evidence: PMID 11750882, 4452359, 6137188, 7567999, 7834997, 8962082

181. Decanoyl-[Acyl-Carrier Protein]:Malonyl Coenzyme A C-Acyltransferase (Decarboxylating, Oxoacyl- And Enoyl-Reducing And Thioester-Hydrolysing) Fatty Acid Biosynthesis, EC 2.3.1.85
   Nicotinamide Adenine Dinucleotide Phosphate + Decanoyl-ACP -> Proton + Nicotinamide Adenine Dinucleotide Phosphate - Reduced + (2E)-Decenoyl-ACP  (cytoplasm)
   Genes: FASN
   Evidence: PMID 7567999

182. Decanoyl-[Acyl-Carrier Protein]:Malonyl-[Acyl-Carrier-Protein] C-Acyltransferase (Decarboxylating) Fatty Acid Biosynthesis, EC 2.3.1.85
   Proton + Malonyl-[Acyl-Carrier Protein] + Decanoyl-ACP -> Carbon Dioxide + Acyl Carrier Protein + 3-Oxododecanoyl-ACP  (cytoplasm)
   Genes: FASN
   Evidence: PMID 11750882, 4452359, 6137188, 7567999, 7834997, 8962082

183. (3R)-3-Hydroxydodecanoyl-[Acyl-Carrier-Protein]:NADP+ Oxidoreductase Fatty Acid Biosynthesis, EC 2.3.1.85
   Nicotinamide Adenine Dinucleotide Phosphate + D-3-Hydroxydodecanoyl-ACP -> Proton + Nicotinamide Adenine Dinucleotide Phosphate - Reduced + 3-Oxododecanoyl-ACP  (cytoplasm)
   Genes: FASN
   Evidence: PMID 11750882, 4452359, 6137188, 7567999, 7834997, 8962082

184. (3R)-3-Hydroxybutanoyl-[Acyl-Carrier-Protein] Hydro-Lyase Fatty Acid Biosynthesis, EC 2.3.1.85
   D-3-Hydroxydodecanoyl-ACP -> Water + (2E)-Dodecenoyl-ACP  (cytoplasm)
   Genes: FASN
   Evidence: PMID 7567999

185. Tetradecanoyl-[Acyl-Carrier Protein]:Malonyl Coenzyme A C-Acyltransferase (Decarboxylating, Oxoacyl- And Enoyl-Reducing And Thioester-Hydrolysing) Fatty Acid Biosynthesis, EC 2.3.1.85
   Nicotinamide Adenine Dinucleotide Phosphate + Myristoyl-ACP (N-C14:0ACP) -> Proton + Nicotinamide Adenine Dinucleotide Phosphate - Reduced + (2E)-Tetradecenoyl-ACP  (cytoplasm)
   Genes: FASN
   Evidence: PMID 7567999

186. Tetradecanoyl-[Acyl-Carrier Protein]:Malonyl-[Acyl-Carrier-Protein] C-Acyltransferase (Decarboxylating) Fatty Acid Biosynthesis, EC 2.3.1.85
   Proton + Myristoyl-ACP (N-C14:0ACP) + Malonyl-[Acyl-Carrier Protein] -> Carbon Dioxide + Acyl Carrier Protein + 3-Oxohexadecanoyl-ACP  (cytoplasm)
   Genes: FASN
   Evidence: PMID 11750882, 4452359, 6137188, 7567999, 7834997, 8962082

187. Hexadecanoyl-[Acyl-Carrier Protein:Malonyl Coenzyme A C-Acyltransferase (Decarboxylating, Oxoacyl- And Enoyl-Reducing And Thioester-Hydrolysing) Fatty Acid Biosynthesis, EC 2.3.1.85
   Nicotinamide Adenine Dinucleotide Phosphate + Palmitoyl-ACP (N-C16:0ACP) -> Proton + Nicotinamide Adenine Dinucleotide Phosphate - Reduced + (2E)-Hexadecenoyl-ACP  (cytoplasm)
   Genes: FASN
   Evidence: PMID 7567999

188. 3-Oxoacyl-Acp Synthase, Mitochondrial Polyunsaturated Fatty Acid Biosynthesis, EC 2.3.1.85
   Proton + Palmitoyl-ACP (N-C16:0ACP) + Malonyl-[Acyl-Carrier Protein] -> Carbon Dioxide + Acyl Carrier Protein + 3-Oxostearoyl-ACP  (cytoplasm)
   Genes: OXSM
   Evidence: PMID 11750882, 4452359, 6137188, 7567999, 7834997, 8962082

189. Fatty Acid Synthase Polyunsaturated Fatty Acid Biosynthesis, EC 2.3.1.85
   Proton + Nicotinamide Adenine Dinucleotide Phosphate - Reduced + 3-Oxostearoyl-ACP -> Nicotinamide Adenine Dinucleotide Phosphate + 3-Hydroxystearoyl-ACP  (cytoplasm)
   Genes: FASN
   Evidence: PMID 11750882, 4452359, 6137188, 7567999, 7834997, 8962082

190. Fatty Acid Synthase Polyunsaturated Fatty Acid Biosynthesis, EC 2.3.1.85
   3-Hydroxystearoyl-ACP -> Water + (2E)-Octadecenoyl-ACP  (cytoplasm)
   Genes: FASN
   Evidence: PMID 7567999

191. Fatty Acid Synthase Polyunsaturated Fatty Acid Biosynthesis, EC 2.3.1.85
   Proton + Nicotinamide Adenine Dinucleotide Phosphate - Reduced + (2E)-Octadecenoyl-ACP -> Nicotinamide Adenine Dinucleotide Phosphate + Stearoyl-ACP  (cytoplasm)
   Genes: FASN
   Evidence: PMID 7567999

192. Oleoyl-Acp Hydrolase, EC 2.3.1.85
   Water + Stearoyl-ACP -> Acyl Carrier Protein + Stearidonic Acid C18:4, N-3  (cytoplasm)
   Genes: OLAH
   Evidence: PMID 7567999

193. Palmitoyl Coenzyme A Hydrolase, EC 3.1.2.2
   Water + Stearoyl Coenzyme A (N-C18:0 Coenzyme A) <-> Proton + Coenzyme A + Octadecanoate (N-C18:0)  (mitochondrion)
   Genes: ACOT2 or ACOT7
   Evidence: PMID 10092594, 10578051, 16103133, 16940157, 9153233

194. Palmitoyl Coenzyme A Hydrolase, EC 3.1.2.2
   Water + Stearoyl Coenzyme A (N-C18:0 Coenzyme A) <-> Proton + Coenzyme A + Octadecanoate (N-C18:0)  (peroxisome)
   Genes: ACOT8 or ACOT4 or BAAT
   Evidence: PMID 10092594, 10578051, 16103133, 16940157, 9153233
   Note: IT - fixed proton

195. RE0569
   Proton + Malonyl Coenzyme A + Arachidoyl Coenzyme A -> Carbon Dioxide + Coenzyme A + 3-Oxodocosanoyl Coenzyme A  (extracellular)
   Genes: LOXL2
   Evidence: PMID 10479480

196. RE0572, EC 1.3.1.93
   Proton + Nicotinamide Adenine Dinucleotide Phosphate - Reduced + (2E)-Docosenoyl Coenzyme A <-> Nicotinamide Adenine Dinucleotide Phosphate + Docosanoyl Coenzyme A  (nucleus)
   Genes: CINP
   Evidence: PMID 10479480

197. RE0573, EC 2.3.1.199
   Proton + Docosanoyl Coenzyme A + Malonyl Coenzyme A -> Coenzyme A + Carbon Dioxide + 3-Oxotetracosanoyl Coenzyme A  (nucleus)
   Genes: HIRIP3
   Evidence: PMID 10479480

198. Palmitoyl Coenzyme A Hydrolase, EC 3.1.2.2
   Water + Arachidoyl Coenzyme A <-> Proton + Coenzyme A + Arachidic Acid  (mitochondrion)
   Genes: ACOT2 or ACOT7
   Evidence: PMID 10092594, 10578051, 16103133, 16940157, 9153233

199. Palmitoyl Coenzyme A Hydrolase, EC 3.1.2.2
   Water + Arachidoyl Coenzyme A <-> Proton + Coenzyme A + Arachidic Acid  (peroxisome)
   Genes: ACOT8 or ACOT4 or BAAT
   Evidence: PMID 10092594, 10578051, 16103133, 16940157, 9153233
   Note: IT - fixed proton

200. Palmitoyl Coenzyme A Hydrolase, EC 3.1.2.2
   Water + Docosanoyl Coenzyme A <-> Proton + Coenzyme A + Docosanoic Acid  (mitochondrion)
   Genes: ACOT2 or ACOT7
   Evidence: PMID 10092594, 10578051, 16103133, 16940157, 9153233

201. Palmitoyl Coenzyme A Hydrolase, EC 3.1.2.2
   Water + Docosanoyl Coenzyme A <-> Proton + Coenzyme A + Docosanoic Acid  (peroxisome)
   Genes: ACOT8 or ACOT4 or BAAT
   Evidence: PMID 10092594, 10578051, 16103133, 16940157, 9153233
   Note: IT - fixed proton

202. Palmitoyl Coenzyme A Hydrolase, EC 3.1.2.2
   Water + Tetracosanoyl Coenzyme A <-> Proton + Coenzyme A + Lignocerate  (mitochondrion)
   Genes: ACOT2 or ACOT7
   Evidence: PMID 10092594, 10578051, 16103133, 16940157, 9153233

203. Palmitoyl Coenzyme A Hydrolase, EC 3.1.2.2
   Tetracosanoyl Coenzyme A + Water <-> Proton + Coenzyme A + Lignocerate  (peroxisome)
   Genes: ACOT8 or ACOT4 or BAAT
   Evidence: PMID 10092594, 10578051, 16103133, 16940157, 9153233
   Note: IT - fixed proton

204. RE0580, EC 2.3.1.199
   Proton + Palmitoyl Coenzyme A (N-C16:0 Coenzyme A) + Malonyl Coenzyme A -> Coenzyme A + Carbon Dioxide + 3-Oxooctadecanoyl Coenzyme A  (lysosome)
   Genes: CTSA
   Evidence: PMID 10479480

205. RE0580, EC 2.3.1.199
   Proton + Palmitoyl Coenzyme A (N-C16:0 Coenzyme A) + Malonyl Coenzyme A -> Carbon Dioxide + Coenzyme A + 3-Oxooctadecanoyl Coenzyme A  (endoplasmic_reticulum)
   Genes: ELOVL1 or ELOVL6 or ELOVL5 or ELOVL2
   Evidence: PMID 10479480
   Note: IT - corrected h[r]

206. RE0581, EC 1.1.1.211, 1.1.1.330
   Proton + Nicotinamide Adenine Dinucleotide Phosphate - Reduced + 3-Oxooctadecanoyl Coenzyme A <-> Nicotinamide Adenine Dinucleotide Phosphate + 3-Hydroxyoctadecanoyl Coenzyme A  (endoplasmic_reticulum)
   Genes: ELOVL1
   Evidence: PMID 10479480

207. RE0582, EC 4.2.1.134
   3-Hydroxyoctadecanoyl Coenzyme A <-> Water + (2E)-Octadecenoyl Coenzyme A  (nucleus)
   Genes: HIRIP3
   Evidence: PMID 10479480

208. RE0583, EC 1.3.1, 1.3.1.38, 1.3.1.93
   Proton + Nicotinamide Adenine Dinucleotide Phosphate - Reduced + (2E)-Octadecenoyl Coenzyme A <-> Nicotinamide Adenine Dinucleotide Phosphate + Stearoyl Coenzyme A (N-C18:0 Coenzyme A)  (nucleus)
   Genes: ANAPC11
   Evidence: PMID 10479480

209. RE3241, EC 2.3.1.16
   Proton + Malonyl Coenzyme A + Palmitoleyl Coenzyme A -> Carbon Dioxide + Coenzyme A + 3-Oxo-Cis-9-Octadecenoyl Coenzyme A  (endoplasmic_reticulum)
   Genes: ELOVL1 or ELOVL6 or ELOVL5 or ELOVL2
   Evidence: PMID 10970790

210. RE3242, EC 4.2.1.17
   Proton + Nicotinamide Adenine Dinucleotide Phosphate - Reduced + 3-Oxo-Cis-9-Octadecenoyl Coenzyme A <-> Nicotinamide Adenine Dinucleotide Phosphate + 3(S)-Hydroxy-Cis-9-Octadecenoyl Coenzyme A  (endoplasmic_reticulum)
   Genes: ELOVL1
   Evidence: PMID 10970790

211. RE3243, EC 4.2.1.17
   3(S)-Hydroxy-Cis-9-Octadecenoyl Coenzyme A <-> Water + Trans,Cis-2,9-Octadecadienoyl Coenzyme A  (endoplasmic_reticulum)
   Genes: ELOVL1
   Evidence: PMID 10970790, 11567032, 2114179

212. RE3244
   Proton + Nicotinamide Adenine Dinucleotide Phosphate - Reduced + Trans,Cis-2,9-Octadecadienoyl Coenzyme A <-> Nicotinamide Adenine Dinucleotide Phosphate + Octadecenoyl Coenzyme A (N-C18:1 Coenzyme A)  (endoplasmic_reticulum)
   Genes: ELOVL1
   Evidence: PMID 10970790

213. RE3224
   Proton + Malonyl Coenzyme A + Octadecenoyl Coenzyme A (N-C18:1 Coenzyme A) -> Carbon Dioxide + Coenzyme A + 3-Oxo-11-Cis-Eicosenoyl Coenzyme A  (endoplasmic_reticulum)
   Genes: ELOVL1 or ELOVL6 or ELOVL5 or ELOVL2
   Evidence: PMID 10970790

214. RE3227
   Proton + Nicotinamide Adenine Dinucleotide Phosphate - Reduced + 3-Oxo-11-Cis-Eicosenoyl Coenzyme A <-> Nicotinamide Adenine Dinucleotide Phosphate + 3(S)-Hydroxy-11-Cis-Eicosenoyl Coenzyme A  (endoplasmic_reticulum)
   Genes: ELOVL1
   Evidence: PMID 10970790

215. RE3228
   3(S)-Hydroxy-11-Cis-Eicosenoyl Coenzyme A <-> Water + Trans,Cis-2,11-Eicosadienoyl Coenzyme A  (endoplasmic_reticulum)
   Genes: ELOVL1
   Evidence: PMID 10970790

216. RE3229
   Proton + Nicotinamide Adenine Dinucleotide Phosphate - Reduced + Trans,Cis-2,11-Eicosadienoyl Coenzyme A <-> Nicotinamide Adenine Dinucleotide Phosphate + 11Z-Eicosenoyl Coenzyme A  (endoplasmic_reticulum)
   Genes: ELOVL1
   Evidence: PMID 10970790

217. RE3225
   Proton + Malonyl Coenzyme A + 11Z-Eicosenoyl Coenzyme A -> Carbon Dioxide + Coenzyme A + 3-Oxo-13Cis-Docosenoyl Coenzyme A  (endoplasmic_reticulum)
   Genes: ELOVL1 or ELOVL6 or ELOVL5 or ELOVL2
   Evidence: PMID 10970790

218. RE3230
   Proton + Nicotinamide Adenine Dinucleotide Phosphate - Reduced + 3-Oxo-13Cis-Docosenoyl Coenzyme A <-> Nicotinamide Adenine Dinucleotide Phosphate + 3(S)-Hydroxy-13Cis-Docosenoyl Coenzyme A  (endoplasmic_reticulum)
   Genes: ELOVL1
   Evidence: PMID 10970790

219. RE3231
   3(S)-Hydroxy-13Cis-Docosenoyl Coenzyme A <-> Water + Trans,Cis-2,13-Docosadienoyl Coenzyme A  (endoplasmic_reticulum)
   Genes: ELOVL1
   Evidence: PMID 10970790

220. RE3232
   Proton + Nicotinamide Adenine Dinucleotide Phosphate - Reduced + Trans,Cis-2,13-Docosadienoyl Coenzyme A <-> Nicotinamide Adenine Dinucleotide Phosphate + Docosenoyl Coenzyme A  (endoplasmic_reticulum)
   Genes: ELOVL1
   Evidence: PMID 10970790

221. RE3226
   Proton + Malonyl Coenzyme A + Docosenoyl Coenzyme A -> Carbon Dioxide + Coenzyme A + 3-Oxo-Cis-15-Tetracosaenoyl Coenzyme A  (endoplasmic_reticulum)
   Genes: ELOVL1 or ELOVL6 or ELOVL5 or ELOVL2
   Evidence: PMID 10970790

222. RE3234, EC 1.1.1.35
   Proton + Nicotinamide Adenine Dinucleotide Phosphate - Reduced + 3-Oxo-Cis-15-Tetracosaenoyl Coenzyme A <-> Nicotinamide Adenine Dinucleotide Phosphate + 3(S)-Hydroxy-Cis-15-Tetracosaenoyl Coenzyme A  (endoplasmic_reticulum)
   Genes: ELOVL1
   Evidence: PMID 10970790

223. RE3235, EC 1.1.1.35
   3(S)-Hydroxy-Cis-15-Tetracosaenoyl Coenzyme A <-> Water + Trans,Cis-2,15-Tetracosadienoyl Coenzyme A  (endoplasmic_reticulum)
   Genes: ELOVL1
   Evidence: PMID 10970790

224. RE3236
   Proton + Nicotinamide Adenine Dinucleotide Phosphate - Reduced + Trans,Cis-2,15-Tetracosadienoyl Coenzyme A <-> Nicotinamide Adenine Dinucleotide Phosphate + Cis-15-Tetracosenoyl Coenzyme A  (endoplasmic_reticulum)
   Genes: ELOVL1
   Evidence: PMID 10970790

225. Long-Chain-Fatty-Acid Coenzyme A Ligase, EC 6.2.1.3
   Adenosine Triphosphate + Coenzyme A + Nervonic Acid <-> Adenosine Monophosphate + Diphosphate + Cis-15-Tetracosenoyl Coenzyme A  (endoplasmic_reticulum)
   Genes: ACSL4 or ACSBG1 or ACSL3 or ACSBG2 or SLC27A2 or ACSL1 or ACSL6 or ACSL5

226. Long-Chain-Fatty-Acid Coenzyme A Ligase, EC 6.2.1.3
   Adenosine Triphosphate + Coenzyme A + 13-Docosenoate <-> Adenosine Monophosphate + Diphosphate + Docosenoyl Coenzyme A  (endoplasmic_reticulum)
   Genes: ACSL4 or ACSBG1 or ACSL3 or ACSBG2 or SLC27A2 or ACSL1 or ACSL6 or ACSL5

227. Long-Chain-Fatty-Acid Coenzyme A Ligase, EC 6.2.1.3
   Adenosine Triphosphate + Coenzyme A + 11-Cis-Eicosenoate <-> Adenosine Monophosphate + Diphosphate + 11Z-Eicosenoyl Coenzyme A  (endoplasmic_reticulum)
   Genes: ACSL4 or ACSBG1 or ACSL3 or ACSBG2 or SLC27A2 or ACSL1 or ACSL6 or ACSL5

228. Carboxylic Acid:Coa Ligase (AMP-Forming), EC 6.2.1.2
   Adenosine Triphosphate + Coenzyme A + Butyrate <-> Adenosine Monophosphate + Diphosphate + Butanoyl Coenzyme A  (cytoplasm)
   Genes: ACSM3 or ACSM2B or ACSM1 or ACSM5 or ACSM2A or ACSM4
   KEGG R00389

229. Butyrate Coenzyme A Ligase, EC 6.2.1.2
   Adenosine Triphosphate + Coenzyme A + Valeric Acid <-> Adenosine Monophosphate + Diphosphate + Pentanoyl Coenzyme A  (cytoplasm)
   Genes: ACSM3 or ACSM2B or ACSM1 or ACSM5 or ACSM2A or ACSM4

230. Butyrate Coenzyme A Ligase, EC 6.2.1.2
   Adenosine Triphosphate + Coenzyme A + Caproic Acid <-> Adenosine Monophosphate + Diphosphate + Hexanoyl Coenzyme A (N-C6:0Coenzyme A)  (cytoplasm)
   Genes: ACSM3 or ACSM2B or ACSM1 or ACSM5 or ACSM2A or ACSM4

231. Butyrate Coenzyme A Ligase, EC 6.2.1.2
   Adenosine Triphosphate + Coenzyme A + Heptylic Acid <-> Adenosine Monophosphate + Diphosphate + Heptanoyl Coenzyme A  (cytoplasm)
   Genes: ACSM3 or ACSM2B or ACSM1 or ACSM5 or ACSM2A or ACSM4

232. Butyrate Coenzyme A Ligase, EC 6.2.1.2
   Adenosine Triphosphate + Coenzyme A + Nonanoic Acid <-> Adenosine Monophosphate + Diphosphate + Nonanoyl Coenzyme A  (cytoplasm)
   Genes: ACSM3 or ACSM2B or ACSM1 or ACSM5 or ACSM2A or ACSM4

Subsystem: Fatty acid synthesis